Phosphate and sulfur in Azotobacter vinelandii CA
Subsystem of Azotobacter vinelandii CA (jmcamza/biotech-strains-gems), a genome-scale metabolic model of Azotobacter vinelandii CA. It holds 6 reactions and 1 gene.
The model file names no subsystems; reactions are grouped by the subsystem or pathway that their identifiers have in BiGG, VMH, KEGG or MetaCyc, so a group may be only a fragment of its pathway.

1. FMN dependent monooxygenase  ethanesulfonate
   O2 + Ethanesulfonate + Flavin mononucleotide reduced => Acetaldehyde + FMN + H+ + H2O + Sulfite  (cytosol)
   Genes: ssuD [WP_012702875_1]

2. FmnRD dependent monooxygenase  methanesulfonate
   Methanesulfonate + O2 + Flavin mononucleotide reduced => Formaldehyde + FMN + H+ + H2O + Sulfite  (cytosol)
   Genes: ssuD [WP_012702875_1]

3. FMN dependent monooxygenase  butanesulfonate
   O2 + Butanesulfonate + Flavin mononucleotide reduced => Butanal + FMN + H+ + H2O + Sulfite  (cytosol)
   Genes: ssuD [WP_012702875_1]

4. FMN dependent monooxygenase  taurine
   O2 + Taurine + Flavin mononucleotide reduced => FMN + H+ + H2O + Sulfite + Aminoacetaldehyde  (cytosol)
   Genes: ssuD [WP_012702875_1]

5. FMN dependent monooxygenase  sulfoacetate
   O2 + Flavin mononucleotide reduced + Sulfoacetate => FMN + Glyoxylate + H+ + H2O + Sulfite  (cytosol)
   Genes: ssuD [WP_012702875_1]

6. FMN dependent monooxygenase  isethionate
   O2 + Flavin mononucleotide reduced + Isethionate => FMN + Glycolaldehyde + H+ + H2O + Sulfite  (cytosol)
   Genes: ssuD [WP_012702875_1]